One subsystem of MDMAMB_231 (SysBioChalmers/EnzymeConstrained_humanModels), a genome-scale metabolic model of Homo sapiens: 39 reactions and 37 genes.

1. HMR_3955, EC 4.2.1.1
   CO2 + H2O -> H+ + HCO3-  (cytosol)
   Genes: CA12 or CA2 or CA9 or NAE1 or CA5B or CA13

2. HMR_3984, EC 1.11.1.6
   2 H2O2 -> 2 H2O + O2  (peroxisome)
   Genes: CAT or ABTB2
   Evidence: PMID 12054464, 1657986

3. HMR_4201, EC 1.11.1.6, 1.11.1.7
   H2O2 + methanol -> formaldehyde + 2 H2O  (cytosol)
   Genes: PRDX6 or CAT or PXDN
   Evidence: PMID 12054464

4. HMR_4202, EC 1.1.1.244
   methanol + NAD+ -> formaldehyde + H+ + NADH  (cytosol)
   Genes: PTGR3 or ADH5

5. HMR_5363, EC 3.6.1.25
   H2O + triphosphate -> H+ + Pi + PPi  (cytosol)
   Evidence: PMID 11278456

6. HMR_5406, EC 4.2.1.1
   CO2 + H2O <-> carbonate  (cytosol)
   Genes: CA12 or CA2 or CA9 or NAE1 or CA5B or CA13
   Evidence: PMID 10938543, 11493685, 12713833, 12747791, 14640555, 17259996, 17504134, 17826101, 7011879, 7672338

7. HMR_7794
   H2O + PPi -> H+ + 2 Pi  (nucleus)
   Genes: LHPP or PPA2 or PRUNE1 or PPA1

8. HMR_8617
   H2O + triphosphate -> H+ + Pi + PPi  (mitochondria)

9. HMR_8751, EC 4.2.1.1
   CO2 + H2O <-> carbonate  (mitochondria)
   Genes: CA5B

10. HMR_8752, EC 1.11.1.7, 1.11.1.8, 1.11.2.2
   H2O2 + methanol -> formaldehyde + 2 H2O  (lysosome)
   Genes: PRDX6

11. Thioredoxin (Ubiquinone 10) Reductase (NADPH), EC 1.8.1.9
   H+ + NADPH + ubiquinone -> NADP+ + ubiquinol  (cytosol)
   Genes: TXNRD1
   Evidence: PMID 12435734, 8577704, 8999974

12. Thioredoxin (Ubiquinone 10) Reductase (NADH), EC 1.8.1.9
   H+ + NADH + ubiquinone -> NAD+ + ubiquinol  (cytosol)
   Genes: TXNRD1
   Evidence: PMID 12435734, 8577704, 8999974

13. Steroyl Coenzyme A, Hydrogen-Donor:Oxygen Oxidoreductase Polyunsaturated Fatty Acid Biosynthesis, EC 1.14.19.1
   2 ferrocytochrome B5 + 2 H+ + O2 + palmitoyl-CoA -> 2 ferricytochrome B5 + 2 H2O + palmitoleoyl-CoA  (cytosol)
   Genes: SCD or SCD5
   Evidence: PMID 15907797, 17530838, 18286258

14. Steroyl Coenzyme A, Hydrogen-Donor:Oxygen Oxidoreductase Polyunsaturated Fatty Acid Biosynthesis, EC 1.14.19.1
   2 ferrocytochrome B5 + 2 H+ + O2 + stearoyl-CoA -> 2 ferricytochrome B5 + 2 H2O + oleoyl-CoA  (cytosol)
   Genes: SCD or SCD5
   Evidence: PMID 15907797, 17530838, 18286258

15. 3, 4-Dihydroxymandelaldehyde:NAD+ Oxidoreductase Tyrosine Metabolism, EC 1.2.1.5
   H2O + NAD+ + 3,4-dihydroxymandelaldehyde <-> 2 H+ + NADH + 3,4-dihydroxymandelate  (mitochondria)
   Genes: ALDH3B1 or ALDH3A1 or ALDH1A3
   Evidence: PMID 10424772, 11958479, 3466164

16. 3, 4-Dihydroxymandelaldehyde:NADP+ Oxidoreductase Tyrosine Metabolism, EC 1.2.1.5
   H2O + NADP+ + 3,4-dihydroxymandelaldehyde -> 2 H+ + NADPH + 3,4-dihydroxymandelate  (mitochondria)
   Genes: ALDH3B1 or ALDH3A1 or ALDH1A3
   Evidence: PMID 11790142, 12604221

17. 3-Methoxy-4-Hydroxyphenylacetaldehyde:NAD+ Oxidoreductase Tyrosine Metabolism, EC 1.2.1.5
   H2O + NAD+ + 3-methoxy-4-hydroxyphenylacetaldehyde <-> 2 H+ + NADH + homovanillate  (mitochondria)
   Genes: ALDH3B1 or ALDH3A1 or ALDH1A3
   Evidence: PMID 17379813, 18621017

18. 3-Methoxy-4-Hydroxyphenylacetaldehyde:NADP+ Oxidoreductase Tyrosine Metabolism, EC 1.2.1.5
   H2O + NADP+ + 3-methoxy-4-hydroxyphenylacetaldehyde -> 2 H+ + NADPH + homovanillate  (mitochondria)
   Genes: ALDH3B1 or ALDH3A1 or ALDH1A3
   Evidence: PMID 1898068

19. 3-Methoxy-4-Hydroxyphenylglycolaldehyde:NAD+ Oxidoreductase Tyrosine Metabolism, EC 1.2.1.5
   H2O + NAD+ + 3-methoxy-4-hydroxyphenylglycolaldehyde <-> 2 H+ + NADH + vanillylmandelate  (mitochondria)
   Genes: ALDH3B1 or ALDH3A1 or ALDH1A3
   Evidence: PMID 17379813, 18621017

20. 3-Methoxy-4-Hydroxyphenylglycolaldehyde:NADP+ Oxidoreductase Tyrosine Metabolism, EC 1.2.1.5
   H2O + NADP+ + 3-methoxy-4-hydroxyphenylglycolaldehyde -> 2 H+ + NADPH + vanillylmandelate  (mitochondria)
   Genes: ALDH3B1 or ALDH3A1 or ALDH1A3
   Evidence: PMID 17379813, 18621017

21. Uroporphyrinogen I Carboxy-Lyase, EC 4.1.1.37
   4 H+ + uroporphyrinogen I <-> 4 CO2 + coproporphyrinogen I  (extracellular)
   Genes: UROD
   Evidence: PMID 17360334

22. Hydroxysteroid (17-Beta) Dehydrogenase 7, EC 1.1.1.270
   3 H+ + NADP+ + 3-keto-4-methylzymosterol <-> NADPH + 4alpha-methylzymosterol  (endoplasmic reticulum)
   Genes: HSD17B7
   Evidence: PMID 10544267, 12732193, 12829805

23. Sterol O-Acyltransferase, EC 2.3.1.26
   cholesterol + (2E)-hexadecenoyl-CoA -> cholesterol-ester-palmn + CoA  (endoplasmic reticulum)
   Genes: SOAT1
   Evidence: PMID 2760547, 7822296, 9242919

24. Glycerol-3-Phosphate 1-O-Acyltransferase, EC 2.3.1.15
   sn-glycerol-3-phosphate + (2E)-hexadecenoyl-CoA -> 1-acylglycerol-3P-palmn + CoA  (cytosol)
   Genes: GPAT3 or GPAT4
   Evidence: PMID 12573444, 17170135, 17389595

25. D-Galactosyl-N-Acetyl-D-Galactosaminyl- (N-Acetylneuraminyl)-D- Galactosyl-D-Glucosylceramide Galactohydrolase, EC 3.2.1.23
   H2O + GM1 -> galactose + GM2  (extracellular)
   Genes: GLB1
   Evidence: PMID 12133002, 4475632, 5810070

26. Acyl-CoA Oxidase, EC 1.3.3.6
   butyryl-CoA + ubiquinone -> crotonyl-CoA + ubiquinol  (mitochondria)
   Genes: ACOX3 or ACOX1
   Evidence: PMID 17603022, 1774065, 3597357, 6240978, 7876265

27. 2',3'-Cyclic-Nucleotide 3'-Phosphodiesterase, EC 3.1.4.37
   H2O + 2,3-cyclic-UMP <-> H+ + 3-UMP  (extracellular)
   Genes: CNP
   Evidence: PMID 12225906

28. HMR_5128
   NH4+ <-> H+ + NH3  (extracellular)

29. Exchange of 5-S-Glutathionyl-L-Dopa
   5-S-glutathionyl-L-dopa [extracellular] <-> 5-S-glutathionyl-L-dopa [boundary]

30. Exchange of 5-S-Cysteinylglycine Dopa
   5-S-Cysteinylglycine Dopa [extracellular] <-> 5-S-Cysteinylglycine Dopa [boundary]

31. Exchange of Galactosyl Glucosyl Ceramide
   Galactosyl Glucosyl Ceramide [extracellular] <-> Galactosyl Glucosyl Ceramide [boundary]

32. Exchange of Gibberellin A1
   GA1 [extracellular] <-> GA1 [boundary]

33. Exchange of Ganglioside Gm1
   Ganglioside Gm1 [extracellular] <-> Ganglioside Gm1 [boundary]

34. Exchange of Gm1B
   GM1b [extracellular] <-> GM1b [boundary]

35. Exchange of Gd1B
   GD1b [extracellular] <-> GD1b [boundary]

36. Exchange of Gt1B
   GT1b [extracellular] <-> GT1b [boundary]

37. 2-Deoxyuridine 5-Diphosphate:Oxidized-Thioredoxin 2-Oxidoreductase, EC 1.17.4.1
   dADP + H2O + oxidized thioredoxin -> ADP + thioredoxin  (mitochondria)
   Genes: (RRM2B and TXN2 and RRM1 and RRM2) or (RRM2B and TXN and RRM1 and RRM2)
   Evidence: PMID 5553404, 5671058

38. NADPH:Oxidized-Thioredoxin Oxidoreductase, EC 1.8.1.9
   NADP+ + thioredoxin -> H+ + NADPH + oxidized thioredoxin  (mitochondria)
   Genes: TXNRD2 or TXNRD1
   Evidence: PMID 5553404, 5671058

39. 2-Deoxyuridine 5-Diphosphate:Oxidized-Thioredoxin 2-Oxidoreductase, EC 1.17.4.1
   dGDP + H2O + oxidized thioredoxin -> GDP + thioredoxin  (mitochondria)
   Genes: (RRM2B and TXN2 and RRM1 and RRM2) or (RRM2B and TXN and RRM1 and RRM2)
   Evidence: PMID 5553404, 5671058

Subsystem: Miscellaneous